Mada106 (Talon-Jost/SynCom): L-leucine biosynthesis
Organism: an organism or community that the file does not name
10 reactions and 5 genes.

reaction | equation | compartment | EC | gene rule | PMID
(2R,3S)-3-methylmalate:NAD+ oxidoreductase | NAD + D-erythro-3-Methylmalate -> CO2 + NADH + 2-Oxobutyrate | cytosol | 1.1.1.85 | gnl_DSMZ_unitig_0_quiver_consensus_935119_936144 | -
L-Leucine:2-oxoglutarate aminotransferase | 2-Oxoglutarate + L-Leucine <-> L-Glutamate + 4MOP | cytosol | 2.6.1.42 | gnl_DSMZ_unitig_0_quiver_consensus_936208_937305 | -
L-Valine:2-oxoglutarate aminotransferase | 2-Oxoglutarate + L-Valine <-> L-Glutamate + 3-Methyl-2-oxobutanoate | cytosol | 2.6.1.42 | gnl_DSMZ_unitig_0_quiver_consensus_936208_937305 | -
L-Isoleucine:2-oxoglutarate aminotransferase | 2-Oxoglutarate + L-Isoleucine <-> L-Glutamate + 3MOP | cytosol | 2.6.1.42 | gnl_DSMZ_unitig_0_quiver_consensus_936208_937305 | -
acetyl-CoA:3-methyl-2-oxobutanoate C-acetyltransferase (thioester-hydrolysing, carboxymethyl-forming) | H2O + Acetyl-CoA + 3-Methyl-2-oxobutanoate -> H+ + CoA + 2-Isopropylmalate | cytosol | 2.3.3.13, 4.1.3.12 | gnl_DSMZ_unitig_0_quiver_consensus_1939381_1937660 | -
2-Isopropylmalate hydro-lyase | 2-Isopropylmalate <-> H2O + 2-Isopropylmaleate | cytosol | 4.2.1.33 | gnl_DSMZ_unitig_0_quiver_consensus_952661_954052 and gnl_DSMZ_unitig_0_quiver_consensus_954095_954685 | -
3-Isopropylmalate hydro-lyase | 3-Isopropylmalate <-> H2O + 2-Isopropylmaleate | cytosol | 4.2.1.33 | gnl_DSMZ_unitig_0_quiver_consensus_952661_954052 and gnl_DSMZ_unitig_0_quiver_consensus_954095_954685 | -
3-isopropylmalate dehydratase | 2-Isopropylmalate <-> 3-Isopropylmalate | cytosol | 4.2.1.33 | gnl_DSMZ_unitig_0_quiver_consensus_952661_954052 and gnl_DSMZ_unitig_0_quiver_consensus_954095_954685 | -
3-Isopropylmalate:NAD+ oxidoreductase | NAD + 3-Isopropylmalate <-> H+ + NADH + 2-isopropyl-3-oxosuccinate | cytosol | 1.1.1.85 | gnl_DSMZ_unitig_0_quiver_consensus_935119_936144 | -
3-isopropylmalate dehydrogenase | NAD + 3-Isopropylmalate -> CO2 + NADH + 4MOP | cytosol | 1.1.1.85 | gnl_DSMZ_unitig_0_quiver_consensus_935119_936144 | -

Genes: gnl_DSMZ_unitig_0_quiver_consensus_935119_936144, gnl_DSMZ_unitig_0_quiver_consensus_936208_937305, gnl_DSMZ_unitig_0_quiver_consensus_1939381_1937660, gnl_DSMZ_unitig_0_quiver_consensus_952661_954052, gnl_DSMZ_unitig_0_quiver_consensus_954095_954685